Methane metabolism - Dehalococcoides mccartyi 195
KEGG pathway det00680
Organism: Dehalococcoides mccartyi 195 (Prokaryotes > Bacteria > Chloroflexota > Dehalococcoides)
Projected from a reference pathway through KEGG orthologs, so not all of it need apply to this organism.
Class: Metabolism > Energy metabolism

Methane is metabolized principally by methanotrophs and methanogens in the global carbon cycle. Methanotrophs consume methane as the only source of carbon, while methanogens produce methane as a metabolic byproduct. Methylotrophs, which are microorganisms that can obtain energy for growth by oxidizing one-carbon compounds, such as methanol and methane, are situated between methanotrophs and methanogens. Methanogens can obtain energy for growth by converting a limited number of substrates to methane under anaerobic conditions. Three types of methanogenic pathways are known: CO2 to methane, methanol to methane, and acetate to methane. Methanogens use 2-mercaptoethanesulfonate (CoM; coenzyme M) as the terminal methyl carrier in methanogenesis and have four enzymes for CoM biosynthesis. Coenzyme B-Coenzyme M heterodisulfide reductase (Hdr), requiring for the final reaction steps of methanogenic pathway, is divided into two types: cytoplasmic HdrABC in most methanogens and membrane-bound HdrED in Methanosarcina species. In methanotrophs and methyltrophs methane is oxidized to form formaldehyde, which is at the diverging point for further oxidation to CO2 for energy source and assimilation for biosynthesis. There are three pathways that convert formaldehyde to C2 or C3 compounds: serine pathway, ribulose monophosphate pathway, and xylulose monophosphate pathway. The first two pathways are found in prokaryotes and the third is found in yeast. As a special case of methylotrophs, various amines can be used as carbon sources in trimethylamine metabolism.

Reactions
  Glycine => L-Serine. 5,10-Methylenetetrahydrofolate + Glycine + H2O <=> Tetrahydrofolate + L-Serine (R00945, EC 2.1.2.1). Catalysed by glycine hydroxymethyltransferase: glyA (DET0436).
  2-Phospho-D-glycerate <=> Phosphoenolpyruvate. 2-Phospho-D-glycerate <=> Phosphoenolpyruvate + H2O (R00658, EC 4.2.1.11). Catalysed by enolase 1/2/3: eno (DET0593).
  Oxaloacetate => (S)-Malate. (S)-Malate + NAD+ <=> Oxaloacetate + NADH + H+ (R00342, EC 1.1.1.37). Catalysed by malate dehydrogenase: mdh (DET0451).
  CO2 => Formylmethanofuran. Formylmethanofuran + 2 Oxidized ferredoxin + H2O <=> Methanofuran + 2 Reduced ferredoxin + CO2 + 2 H+ (R03015, EC 1.2.7.12). Catalysed by formylmethanofuran dehydrogenase subunit E: DET1173.
  Coenzyme M 7-mercaptoheptanoylthreonine-phosphate heterodisulfide => Coenzyme B + Coenzyme M. Coenzyme B + Coenzyme M + 2 Reduced ferredoxin + 2 H+ <=> Coenzyme M 7-mercaptoheptanoylthreonine-phosphate heterodisulfide + 2 Oxidized ferredoxin + 2 Hydrogen (R11943, EC 1.8.98.5). Catalysed by F420-non-reducing hydrogenase large subunit: DET0615; F420-non-reducing hydrogenase small subunit: DET0614.
  Acetate <=> Acetyl-CoA. ATP + Acetate + CoA <=> AMP + Diphosphate + Acetyl-CoA (R00235, EC 6.2.1.1). Catalysed by acetyl-CoA synthetase: acs (DET1209).
  Acetyl-CoA => 5-Methyl-5,6,7,8-tetrahydromethanopterin. Acetyl-CoA + 5,6,7,8-Tetrahydromethanopterin <=> CoA + 5-Methyl-5,6,7,8-tetrahydromethanopterin + CO (R09096). Catalysed by acetyl-CoA decarbonylase/synthase, CODH/ACS complex subunit delta: acsD-1 (DET0667), acsD-2 (DET0701); acetyl-CoA decarbonylase/synthase, CODH/ACS complex subunit gamma: acsC-1 (DET0665), acsC-2 (DET0699).
  (2R)-3-Sulfolactate => 3-Sulfopyruvate. (2R)-3-Sulfolactate + NAD+ <=> 3-Sulfopyruvate + NADH + H+ (R07136, EC 1.1.1.37). Catalysed by malate dehydrogenase: mdh.
  Glycerone phosphate <=> D-Fructose 1,6-bisphosphate. D-Fructose 1,6-bisphosphate <=> Glycerone phosphate + D-Glyceraldehyde 3-phosphate (R01068, EC 4.1.2.13). Catalysed by fructose 1,6-bisphosphate aldolase/phosphatase: DET1225.
  D-Fructose 1,6-bisphosphate => D-Fructose 6-phosphate. D-Fructose 1,6-bisphosphate + H2O <=> D-Fructose 6-phosphate + Orthophosphate (R00762, EC 3.1.3.11). Catalysed by fructose 1,6-bisphosphate aldolase/phosphatase: DET1225.
  D-Fructose 6-phosphate => D-Fructose 1,6-bisphosphate. ATP + D-Fructose 6-phosphate <=> ADP + D-Fructose 1,6-bisphosphate (R00756, EC 2.7.1.11). Catalysed by 6-phosphofructokinase 2: DET1346.
  3-Phospho-D-glycerate => 3-Phosphonooxypyruvate. 3-Phospho-D-glycerate + NAD+ <=> 3-Phosphonooxypyruvate + NADH + H+ (R01513, EC 1.1.1.95). Catalysed by D-3-phosphoglycerate dehydrogenase / 2-oxoglutarate reductase: serA (DET0599).
  CO2 <=> CO. CO + H2O + 2 Oxidized ferredoxin <=> CO2 + 2 Reduced ferredoxin + 2 H+ (R07157, EC 1.2.7.4). Catalysed by anaerobic carbon-monoxide dehydrogenase iron sulfur subunit: DET1133.
  CO => Acetyl-CoA. Acetyl-CoA + Tetrahydrosarcinapterin <=> CoA + 5-Methyl-H4SPT + CO (R10219). Catalysed by acetyl-CoA decarbonylase/synthase, CODH/ACS complex subunit delta: acsD-1, acsD-2; acetyl-CoA decarbonylase/synthase, CODH/ACS complex subunit gamma: acsC-1, acsC-2.
  L-Serine => 5,10-Methylenetetrahydromethanopterin. L-Serine + 5,6,7,8-Tetrahydromethanopterin <=> 5,10-Methylenetetrahydromethanopterin + Glycine + H2O (R09099, EC 2.1.2.1). Catalysed by glycine hydroxymethyltransferase: glyA.
  2-Phospho-D-glycerate <=> 3-Phospho-D-glycerate (R01518, EC 5.4.2.12). Catalysed by 2,3-bisphosphoglycerate-independent phosphoglycerate mutase: DET0743, DET1635.
  Formate => CO2. Formate + NAD+ <=> H+ + CO2 + NADH (R00519, EC 1.17.1.9). Catalysed by formate dehydrogenase major subunit: DET0187; formate dehydrogenase iron-sulfur subunit: DET0112.
  Formylmethanofuran => Formate. Formylmethanofuran + H2O <=> Formate + Methanofuran (R08060, EC 1.2.7.12). Catalysed by formylmethanofuran dehydrogenase subunit E: DET1173.
  Acetyl-CoA => Pyruvate. 2 Reduced ferredoxin + Acetyl-CoA + CO2 + 2 H+ <=> 2 Oxidized ferredoxin + Pyruvate + CoA (R01196, EC 1.2.7.1). Catalysed by pyruvate ferredoxin oxidoreductase alpha subunit: porA (DET0726); pyruvate ferredoxin oxidoreductase beta subunit: porB (DET0727); pyruvate ferredoxin oxidoreductase delta subunit: porD (DET0725); pyruvate ferredoxin oxidoreductase gamma subunit: porG (DET0724).
  Pyruvate => Phosphoenolpyruvate. ATP + Pyruvate + H2O <=> AMP + Phosphoenolpyruvate + Orthophosphate (R00199, EC 2.7.9.2). Catalysed by pyruvate, water dikinase: ppsA (DET0554).
  Coenzyme F420 => Reduced coenzyme F420. Coenzyme F420 + Hydrogen <=> Reduced coenzyme F420 (R03025, EC 1.12.98.1). Catalysed by coenzyme F420 hydrogenase subunit beta: DET0214; coenzyme F420 hydrogenase subunit delta: DET0616.

Compounds on the reference map, across all species
CO2; Pyruvate; Acetyl-CoA; Acetate; Oxaloacetate; Glycine; Glyoxylate; Formate; L-Serine; Formaldehyde; Phosphoenolpyruvate; L-Tyrosine; D-Fructose 6-phosphate; Tetrahydrofolate; Glycerone phosphate; D-Glyceraldehyde 3-phosphate; Methanol; 5,10-Methylenetetrahydrofolate; (S)-Malate; Hydroxypyruvate; Glycerone; 3-Phospho-D-glycerate; D-Ribulose 5-phosphate; Methylamine; Acetyl phosphate; D-Xylulose 5-phosphate; CO; D-Glycerate; 2-Oxoadipate; D-Fructose 1,6-bisphosphate; Tyramine; Dimethylamine; Trimethylamine; Sulfoacetaldehyde; 2-Phospho-D-glycerate; Methanofuran; Coenzyme F420; Formylmethanofuran; O-Phospho-L-serine; S-Formylglutathione; N-Methyl-L-glutamate; Reduced coenzyme F420; Trimethylamine N-oxide; 5,6,7,8-Tetrahydromethanopterin; 5-Formyl-5,6,7,8-tetrahydromethanopterin; Methane; 3-Phosphonooxypyruvate; Coenzyme M; 2-(Methylthio)ethanesulfonate; 5,10-Methenyltetrahydromethanopterin; L-Malyl-CoA; 5,10-Methylenetetrahydromethanopterin; 5-Methyl-5,6,7,8-tetrahydromethanopterin; Coenzyme B; 5-Amino-6-(1-D-ribitylamino)uracil; Coenzyme M 7-mercaptoheptanoylthreonine-phosphate heterodisulfide; 3-Sulfopyruvate; D-arabino-Hex-3-ulose 6-phosphate; (2R)-O-Phospho-3-sulfolactate; (2R)-3-Sulfolactate; S-(Hydroxymethyl)glutathione; (R)-(Homo)2-citrate; 2-Oxopimelate; 2-Oxosuberate; 7-Oxoheptanoic acid; 7-Mercaptoheptanoic acid; 7-Mercaptoheptanoylthreonine; (-)-threo-Iso(homo)2-citrate; (R)-(Homo)3-citrate; (-)-threo-Iso(homo)3-citrate; 5-Methyl-H4SPT; Tetrahydrosarcinapterin; Coenzyme F420-3; Coenzyme F420-1; Coenzyme F420-0; 7,8-Didemethyl-8-hydroxy-5-deazariboflavin; (2S)-Lactyl-2-diphospho-5'-guanosine; (2S)-2-Phospholactate; cis-(Homo)2-aconitate; cis-(Homo)3-aconitate; gamma-Glutamyltyramine; (5-Formylfuran-3-yl)methyl phosphate; [5-(Aminomethyl)furan-3-yl]methyl phosphate; [5-(Aminomethyl)furan-3-yl]methyl diphosphate; (4-{4-[2-(gamma-L-Glutamylamino)ethyl]phenoxymethyl}furan-2-yl)methanamine; 5-Amino-5-(4-hydroxybenzyl)-6-(D-ribitylimino)-5,6-dihydrouracil; Dehydro coenzyme F420-0; Enolpyruvoyl-2-diphospho-5'-guanosine

Related pathways
  Glycolysis / Gluconeogenesis; Pentose phosphate pathway; Glycine, serine and threonine metabolism; Lysine biosynthesis; Glyoxylate and dicarboxylate metabolism; Other carbon fixation pathways; Riboflavin metabolism; Folate biosynthesis; Nitrogen metabolism; Sulfur metabolism
